bin_016 (David-Lee86/min-com-choc), a genome-scale metabolic model of an organism or community that the file does not name: subsystems with one or two reactions

cytidylyl molybdenum cofactor sulfurylation
1. RXN-21561
   cytidylyl molybdenum cofactor (trioxo) + a cytidylyl molybdenum cofactor chaperone → a [cytidylyl molybdenum cofactor chaperone]-cytidylyl molybdenum cofactor  (cytosol)
2. RXN-21560
   L-cysteine + a [cytidylyl molybdenum cofactor chaperone]-cytidylyl molybdenum cofactor + a reduced two electron carrier → L-alanine + a [cytidylyl molybdenum cofactor chaperone]-cytidylyl molybdenum cofactor (sulfo-dioxo) + H2O + an oxidized electron carrier  (cytosol)
   Genes: (bin_016_contig33_48600_49745_-) or (bin_016_contig19_12364_13527_-)

adenine and adenosine salvage II
1. Adenosine ribohydrolase (ADENOSINE-NUCLEOSIDASE-RXN)
   H2O + adenosine → D-ribofuranose + adenine  (cytosol)
2. AMP:pyrophosphate phosphoribosyltransferase (ADENPRIBOSYLTRAN-RXN)
   adenine + 5-phospho-α-D-ribose 1-diphosphate → AMP + diphosphate  (cytosol)
   Genes: bin_016_contig64_45415_45933_+

CMP phosphorylation
1. ATP:CMP phosphotransferase (RXN-11832)
   ATP + CMP ⇌ ADP + CDP  (cytosol)
   Genes: bin_016_contig38_11008_11691_+
2. ATP:nucleoside-diphosphate phosphatransferase (CDPKIN-RXN)
   ATP + CDP → ADP + CTP  (cytosol)

maltose degradation
1. Maltose:orthophosphate 1-beta-D-glucosyltransferase (MALTOSE-PHOSPHORYLASE-RXN)
   phosphate + maltose → β-D-glucopyranose 1-phosphate + D-glucopyranose  (cytosol)
   Genes: bin_016_contig42_23740_26478_+
2. beta-D-Glucose 1-phosphate 1,6-phosphomutase (BETA-PHOSPHOGLUCOMUTASE-RXN)
   β-D-glucopyranose 1-phosphate ⇌ β-D-glucose 6-phosphate  (cytosol)
   Genes: bin_016_contig42_26499_27188_+

L-glutamate biosynthesis III
1. L-Glutamate:NADP+ oxidoreductase (deaminating) (GLUTDEHYD-RXN)
   L-glutamate + H2O + NADP+ ⇌ ammonium + 2-oxoglutarate + NADPH + H+  (cytosol)
   Genes: (bin_016_contig60_16998_17675_-) or (bin_016_contig60_16328_16870_-)

thiamine salvage III
1. ATP:thiamin pyrophosphotransferase (THIAMIN-PYROPHOSPHOKINASE-RXN)
   thiamine + ATP → H+ + thiamine diphosphate + AMP  (cytosol)
   Genes: (bin_016_contig22_10835_11002_-) or (bin_016_contig22_11322_11501_-)

PWY-8148
1. ATP:NAD+ 2'-phosphotransferase (NAD-KIN-RXN)
   NAD+ + ATP → H+ + NADP+ + ADP  (cytosol)
   Genes: bin_016_contig43_8784_9593_+

polyphosphate metabolism
1. polyphosphate kinase (POLYPHOSPHATE-KINASE-RXN)
   ATP + long chain polyphosphate ⇌ ADP + long chain polyphosphate  (cytosol)
   Genes: bin_016_contig43_8784_9593_+
2. Polyphosphate phosphohydrolase (EXOPOLYPHOSPHATASE-RXN)
   long chain polyphosphate + H2O → long chain polyphosphate + phosphate  (cytosol)

S-methyl-5'-thioadenosine degradation IV
1. Methylthioadenosine methylthioribohydrolase (METHYLTHIOADENOSINE-NUCLEOSIDASE-RXN)
   S-methyl-5'-thioadenosine + H2O → 5-(methylsulfanyl)-D-ribose + adenine  (cytosol)
   Genes: bin_016_contig19_13539_14234_-

(S,S)-butanediol biosynthesis
1. (S,S)-Butane-2,3-diol:NAD+ oxidoreductase (SS-BUTANEDIOL-DEHYDROGENASE-RXN)
   (S,S)-2,3-butanediol + NAD+ ⇌ (S)-acetoin + NADH + H+  (cytosol)
   Genes: bin_016_contig46_47855_48316_-

(S,S)-butanediol degradation
1. (S,S)-Butane-2,3-diol:NAD+ oxidoreductase (SS-BUTANEDIOL-DEHYDROGENASE-RXN)
   (S,S)-2,3-butanediol + NAD+ ⇌ (S)-acetoin + NADH + H+  (cytosol)
   Genes: bin_016_contig46_47855_48316_-

trehalose degradation III
1. alpha,alpha-trehalose 6-phosphate:phosphate beta-D-glucosyltransferase (2.4.1.216-RXN)
   phosphate + α,α-trehalose 6-phosphate → β-D-glucose 6-phosphate + β-D-glucopyranose 1-phosphate  (cytosol)
   Genes: bin_016_contig42_23740_26478_+
2. beta-D-Glucose 1-phosphate 1,6-phosphomutase (BETA-PHOSPHOGLUCOMUTASE-RXN)
   β-D-glucopyranose 1-phosphate ⇌ β-D-glucose 6-phosphate  (cytosol)
   Genes: bin_016_contig42_26499_27188_+

geranylgeranyl diphosphate biosynthesis
1. trans,trans-Farnesyl-diphosphate:isopentenyl-diphosphate (FARNESYLTRANSTRANSFERASE-RXN)
   (2E,6E)-farnesyl diphosphate + 3-methylbut-3-en-1-yl diphosphate → geranylgeranyl diphosphate + diphosphate  (cytosol)
   Genes: bin_016_contig22_26635_26982_-

di-trans,poly-cis-undecaprenyl phosphate biosynthesis
1. di-trans,poly-cis-Decaprenyl-diphosphate:isopentenyl-diphosphate (RXN-8999)
   (2E,6E)-farnesyl diphosphate + 8 3-methylbut-3-en-1-yl diphosphate → di-trans,octa-cis-undecaprenyl diphosphate + 8 diphosphate  (cytosol)
   Genes: (bin_016_contig40_32604_33014_-) or (bin_016_contig40_32234_32581_-)
2. Undecaprenyl-diphosphate phosphohydrolase (UNDECAPRENYL-DIPHOSPHATASE-RXN)
   di-trans,octa-cis-undecaprenyl diphosphate + H2O → H+ + di-trans,octa-cis-undecaprenyl phosphate + phosphate  (cytosol)
   Genes: bin_016_contig46_45731_46384_+

guanine and guanosine salvage II
1. guanosine hydrolase (RXN0-366)
   guanosine + H2O → D-ribofuranose + guanine  (cytosol)
   Genes: (bin_016_contig60_29096_29872_+) or (bin_016_contig56_48273_48500_-) or (bin_016_contig56_47808_48227_-)
2. GMP:pyrophosphate phosphoribosyltransferase (GUANPRIBOSYLTRAN-RXN)
   guanine + 5-phospho-α-D-ribose 1-diphosphate → GMP + diphosphate  (cytosol)
   Genes: (bin_016_contig42_12014_12355_-) or (bin_016_contig42_10420_10959_-) or (bin_016_contig42_10956_12014_-)

L-alanine biosynthesis III
1. IscS (RXN-12588)
   L-cysteine + an unsulfurated → L-alanine + a sulfurated  (cytosol)
   Genes: (bin_016_contig33_48600_49745_-) or (bin_016_contig19_12364_13527_-)

NAD salvage pathway IV (from nicotinamide riboside)
1. ATP:N-ribosylnicotinamide 5'-phosphotransferase (RIBOSYLNICOTINAMIDE-KINASE-RXN)
   1-(β-D ribofuranosyl)nicotinamide + ATP → H+ + β-nicotinamide D-ribonucleotide + ADP  (cytosol)
2. nicotinamide-nucleotide adenylyltransferase (2.7.7.1-RXN)
   H+ + β-nicotinamide D-ribonucleotide + ATP → NAD+ + diphosphate  (cytosol)
   Genes: (bin_016_contig55_30389_30556_-) or (bin_016_contig55_29922_30317_-)

acyl carrier protein activation
1. CoA:apo-[acyl-carrier-protein] pantetheinephosphotransferase (HOLO-ACP-SYNTH-RXN)
   all apo-acyl carrier proteins + CoA → adenosine 3',5'-bisphosphate + all holo-acyl carrier proteins + H+  (cytosol)
   Genes: bin_016_contig42_23228_23590_-

acyl-CoA hydrolysis
1. THIOESTER-RXN
   a 2,3,4-saturated fatty acyl CoA + H2O → a 2,3,4-saturated fatty acid + CoA + H+  (cytosol)
   Genes: bin_016_contig30_2632_3153_-

pyruvate fermentation to (R)-acetoin II
1. (S)-2-acetolactate pyruvate-lyase (carboxylating) (ACETOLACTSYN-RXN)
   H+ + 2 pyruvate → (S)-2-acetolactate + CO2  (cytosol)
2. (2S)-2-hydroxy-2-methyl-3-oxobutanoate carboxy-lyase [(3R)-3-hydroxybutan-2-one-forming] (ACETOLACTATE-DECARBOXYLASE-RXN)
   H+ + (S)-2-acetolactate → (R)-acetoin + CO2  (cytosol)
   Genes: bin_016_contig46_29300_30037_-

glycerophosphodiester degradation
1. GLYCPDIESTER-RXN
   a glycerophosphodiester + H2O → an alcohol + sn-glycerol 3-phosphate + H+  (cytosol)
   Genes: (bin_016_contig33_57927_58583_-) or (bin_016_contig33_58520_59422_-)
2. DL-glycerol 3-phosphate oxidase (misleading) (RXN-15745)
   an electron-transfer quinone + sn-glycerol 3-phosphate → an electron-transfer quinol + glycerone phosphate  (cytosol)

N6-L-threonylcarbamoyladenosine37-modified tRNA biosynthesis
1. ATP:L-threonyl,bicarbonate adenylyltransferase (RXN-14569)
   L-threonine + hydrogencarbonate + ATP → (L-threonylcarbamoyl)adenylate + diphosphate + H2O  (cytosol)
   Genes: bin_016_contig33_87297_88319_-
2. RXN-14570
   (L-threonylcarbamoyl)adenylate + an adenine37 in tRNA → an N6-L-threonylcarbamoyladenine37 in tRNA + AMP + H+  (cytosol)
   Genes: (bin_016_contig53_81734_82651_+) or (bin_016_contig53_80461_81069_+) or (bin_016_contig53_81637_81807_+)

ATP biosynthesis
1. proton-transporting ATP synthase activity, rotational mechanism (ATPSYN-RXN)
   ATP [cytosol] + H2O [cytosol] + 3 H+ [cytosol] ⇌ ADP [cytosol] + phosphate [cytosol] + 4 H+ [extracellular]
   Genes: (bin_016_contig33_80926_81639_-) or (bin_016_contig33_75626_77032_-) or (bin_016_contig33_80690_80902_-) or (bin_016_contig33_78026_79567_-)

UDP-alpha-D-galactose biosynthesis
1. UDPglucose 4-epimerase (UDPGLUCEPIM-RXN)
   UDP-α-D-glucose ⇌ UDP-α-D-galactose  (cytosol)
   Genes: (bin_016_contig53_79171_79569_+) or (bin_016_contig53_79613_80170_+)

PRPP biosynthesis
1. ATP:D-ribose-5-phosphate pyrophosphotransferase (PRPPSYN-RXN)
   D-ribose 5-phosphate + ATP → H+ + 5-phospho-α-D-ribose 1-diphosphate + AMP  (cytosol)
   Genes: (bin_016_contig42_46509_47495_-) or (bin_016_contig19_5696_6691_-)

D-mannose degradation I
1. TRANS-RXN-165
   an [HPr protein]-Nπ-phospho-L-histidine [cytosol] + D-Mannose [extracellular] → D-mannopyranose 6-phosphate [cytosol] + an [HPr]-L-histidine [cytosol]
   Genes: (bin_016_contig46_24766_25185_-) or (bin_016_contig46_24306_24728_-)
2. D-mannose-6-phosphate aldose-ketose-isomerase (MANNPISOM-RXN)
   D-mannopyranose 6-phosphate → β-D-fructofuranose 6-phosphate  (cytosol)

pyridoxal 5'-phosphate biosynthesis II
1. D-ribose 5-phosphate,D-glyceraldehyde 3-phosphate pyridoxal 5'-phosphate-lyase (RXN-11322)
   aldehydo-D-ribose 5-phosphate + D-glyceraldehyde 3-phosphate + L-glutamine → pyridoxal 5'-phosphate + L-glutamate + phosphate + 3 H2O + H+  (cytosol)
   Genes: (bin_016_contig30_2373_2591_+) or (bin_016_contig30_1618_2013_+) or (bin_016_contig30_1113_1568_+) or (bin_016_contig30_2030_2323_+)

PWY-8072
1. L-Alanine racemase (ALARACECAT-RXN)
   L-alanine ⇌ D-alanine  (cytosol)
   Genes: bin_016_contig42_22141_23118_-

L-glutamine degradation I
1. L-Glutamine amidohydrolase (GLUTAMIN-RXN)
   L-glutamine + H2O → L-glutamate + ammonia + H+  (cytosol)

lipoate biosynthesis and incorporation I
1. octanoyltransferase (RXN0-947)
   an octanoyl-[acp] + a [lipoyl-carrier protein]-L-lysine → a [lipoyl-carrier protein] N6-octanoyl-L-lysine + a soluble [acyl-carrier protein] + H+  (cytosol)
   Genes: bin_016_contig42_41668_42483_+
2. LS (RXN0-949)
   2 S-adenosyl-L-methionine + a [lipoyl-carrier protein] N6-octanoyl-L-lysine + an [Fe-S] cluster scaffold protein carrying a [4Fe-4S]+2 cluster + 6 H+ + 2 a reduced ferredoxin [iron-sulfur] cluster → a [lipoyl-carrier protein]-N6-[(R)-dihydrolipoyl]-L-lysine + 2 5'-deoxyadenosine + 2 L-methionine + an [Fe-S] cluster scaffold protein + 2 S2- + 4 Fe2+ + 2 an oxidized ferredoxin [iron-sulfur] cluster  (cytosol)

guanine and guanosine salvage
1. guanosine:orthophosphate ribosyltransferase (RXN0-5199)
   guanosine + phosphate ⇌ guanine + α-D-ribose-1-phosphate  (cytosol)
2. GMP:pyrophosphate phosphoribosyltransferase (GUANPRIBOSYLTRAN-RXN)
   guanine + 5-phospho-α-D-ribose 1-diphosphate → GMP + diphosphate  (cytosol)
   Genes: (bin_016_contig42_12014_12355_-) or (bin_016_contig42_10420_10959_-) or (bin_016_contig42_10956_12014_-)

thioredoxin pathway
1. thioredoxin-disulfide reductase (THIOREDOXIN-REDUCT-NADPH-RXN)
   an oxidized thioredoxin + NADPH + H+ → a reduced thioredoxin + NADP+  (cytosol)
   Genes: (bin_016_contig1_113110_113292_-) or (bin_016_contig1_112350_113096_-) or (bin_016_contig33_3280_3591_-) or (bin_016_contig55_44473_44793_-)
2. THIOREDOXIN-RXN
   a reduced thioredoxin + an oxidized electron carrier → an oxidized thioredoxin + a reduced two electron carrier  (cytosol)

L-asparagine degradation I
1. L-Asparagine amidohydrolase (ASPARAGHYD-RXN)
   L-asparagine + H2O → L-aspartate + ammonium  (cytosol)
   Genes: (bin_016_contig25_35828_36331_-) or (bin_016_contig25_36354_36629_-)

pyruvate fermentation to lactate
1. (S)-Lactate:NAD+ oxidoreductase (L-LACTATE-DEHYDROGENASE-RXN)
   (S)-lactate + NAD+ ⇌ pyruvate + NADH + H+  (cytosol)
   Genes: (bin_016_contig1_95838_96764_-) or (bin_016_contig42_19730_20689_+) or (bin_016_contig33_66404_67324_-)

trans, trans-farnesyl diphosphate biosynthesis
1. prenyltransferase (GPPSYN-RXN)
   prenyl diphosphate + 3-methylbut-3-en-1-yl diphosphate → geranyl diphosphate + diphosphate  (cytosol)
   Genes: (bin_016_contig22_26635_26982_-) or (bin_016_contig40_32604_33014_-) or (bin_016_contig40_32234_32581_-)
2. Geranyl-diphosphate:isopentenyl-diphosphate geranyltrans-transferase (FPPSYN-RXN)
   geranyl diphosphate + 3-methylbut-3-en-1-yl diphosphate → (2E,6E)-farnesyl diphosphate + diphosphate  (cytosol)
   Genes: bin_016_contig22_26635_26982_-

geranyl diphosphate biosynthesis
1. prenyltransferase (GPPSYN-RXN)
   prenyl diphosphate + 3-methylbut-3-en-1-yl diphosphate → geranyl diphosphate + diphosphate  (cytosol)
   Genes: (bin_016_contig22_26635_26982_-) or (bin_016_contig40_32604_33014_-) or (bin_016_contig40_32234_32581_-)

myo-inositol biosynthesis
1. 1D-myo-inositol-3-phosphate lyase (isomerizing) (MYO-INOSITOL-1-PHOSPHATE-SYNTHASE-RXN)
   D-glucopyranose 6-phosphate → 1D-myo-inositol 3-monophosphate  (cytosol)
2. 1D-myo-Inositol 3-phosphate phosphahydrolase (MYO-INOSITOL-1OR-4-MONOPHOSPHATASE-RXN)
   1D-myo-inositol 3-monophosphate + H2O → myo-inositol + phosphate  (cytosol)
   Genes: (bin_016_contig64_11115_11429_+) or (bin_016_contig64_11426_11887_+)

heme degradation VII
1. RXN-18347
   protoheme + 3 a reduced two electron carrier + 3 dioxygen + 2 H+ → mycobilin b + Fe2+ + 3 an oxidized electron carrier + 3 H2O  (cytosol)
   Genes: bin_016_contig43_1825_2010_-
2. RXN-18346
   protoheme + 3 a reduced two electron carrier + 3 dioxygen + 2 H+ → mycobilin a + Fe2+ + 3 an oxidized electron carrier + 3 H2O  (cytosol)
   Genes: bin_016_contig43_1825_2010_-

glycine biosynthesis I
1. 5,10-Methylenetetrahydrofolate:glycine hydroxymethyltransferase (GLYOHMETRANS-RXN)
   L-serine + a tetrahydrofolate ⇌ glycine + a 5,10-methylenetetrahydrofolate + H2O  (cytosol)
   Genes: (bin_016_contig33_86001_86363_-) or (bin_016_contig33_86378_87232_-)

pyrimidine nucleobases salvage I
1. UMP:pyrophosphate phosphoribosyltransferase (URACIL-PRIBOSYLTRANS-RXN)
   5-phospho-α-D-ribose 1-diphosphate + uracil → diphosphate + UMP  (cytosol)
   Genes: bin_016_contig33_85295_85924_-

(1,4)-beta-D-xylan degradation
1. 1,4-beta-xylan xylanohydrolase (3.2.1.8-RXN)
   a (1→4)-β-D-xylan + H2O → a (1->4)-β-D-xylan oligosaccharide  (cytosol)
2. 1,4-beta-D-xylan xylohydrolase (3.2.1.37-RXN)
   a (1->4)-β-D-xylan oligosaccharide + H2O → β-D-xylopyranose  (cytosol)
   Genes: (bin_016_contig64_69913_70902_+) or (bin_016_contig64_70811_71539_+)

N-acetylglucosamine degradation I
1. N-acetylglucosamine-6-phosphate deacetylase (NAG6PDEACET-RXN)
   N-acetyl-D-glucosamine 6-phosphate + H2O → D-glucosamine 6-phosphate + acetate  (cytosol)
   Genes: (bin_016_contig53_32985_34118_+) or (bin_016_contig56_12079_13770_-)
2. 2-amino-2-deoxy-D-glucose-6-phosphate aminohydrolase (ketol isomerizing) (GLUCOSAMINE-6-P-DEAMIN-RXN)
   α-D-glucosamine 6-phosphate + H2O ⇌ β-D-fructofuranose 6-phosphate + ammonium  (cytosol)
   Genes: bin_016_contig1_67191_67919_-

PWY-8274
1. (R)-Lactate:NAD+ oxidoreductase (DLACTDEHYDROGNAD-RXN)
   (R)-lactate + NAD+ ⇌ pyruvate + NADH + H+  (cytosol)
   Genes: (bin_016_contig40_36974_37495_-) or (bin_016_contig40_36499_36954_-)

guanosine deoxyribonucleotides de novo biosynthesis I
1. GDPREDUCT-RXN
   GDP + a reduced thioredoxin → dGDP + an oxidized thioredoxin + H2O  (cytosol)
   Genes: (bin_016_contig35_39942_41438_+) or (bin_016_contig53_69906_70175_-) or (bin_016_contig53_67000_67974_-) or (bin_016_contig53_67995_68684_-) or (bin_016_contig35_42520_42984_+) or (bin_016_contig35_42059_42523_+) or (bin_016_contig53_68704_69612_-) or (bin_016_contig53_69671_69877_-) or (bin_016_contig35_41450_41953_+) or (bin_016_contig35_42999_43949_+)
2. ATP:nucleoside-diphosphate phosphatransferase (DGDPKIN-RXN)
   ATP + dGDP → ADP + dGTP  (cytosol)

D-xylose degradation I
1. D-Xylose ketol-isomerase (XYLISOM-RXN)
   α-D-xylopyranose ⇌ α-D-xylulofuranose  (cytosol)
2. ATP:D-xylulose 5-phosphotransferase (XYLULOKIN-RXN)
   D-xylulose + ATP → H+ + D-xylulose 5-phosphate + ADP  (cytosol)
   Genes: bin_016_contig52_2_1540_-

adenosine deoxyribonucleotides de novo biosynthesis
1. ADP reductase (ADPREDUCT-RXN)
   ADP + a reduced thioredoxin → dADP + an oxidized thioredoxin + H2O  (cytosol)
   Genes: (bin_016_contig35_39942_41438_+) or (bin_016_contig53_69906_70175_-) or (bin_016_contig53_67000_67974_-) or (bin_016_contig53_67995_68684_-) or (bin_016_contig35_42520_42984_+) or (bin_016_contig35_42059_42523_+) or (bin_016_contig53_68704_69612_-) or (bin_016_contig53_69671_69877_-) or (bin_016_contig35_41450_41953_+) or (bin_016_contig35_42999_43949_+)
2. ATP:nucleoside-diphosphate phosphatransferase (DADPKIN-RXN)
   ATP + dADP → ADP + dATP  (cytosol)

flavin biosynthesis IV (mammalian)
1. ATP:riboflavin 5'-phosphotransferase (RIBOFLAVINKIN-RXN)
   ATP + riboflavin → FMN + ADP + H+  (cytosol)
   Genes: bin_016_contig40_16681_17667_-
2. ATP:FMN adenylyltransferase (FADSYN-RXN)
   FMN + ATP + H+ ⇌ FAD + diphosphate  (cytosol)
   Genes: bin_016_contig40_16681_17667_-

UDP-alpha-D-glucose biosynthesis I
1. UTP:alpha-D-glucose-1-phosphate uridylyltransferase (GLUC1PURIDYLTRANS-RXN)
   α-D-glucopyranose 1-phosphate + UTP + H+ ⇌ UDP-α-D-glucose + diphosphate  (cytosol)
   Genes: bin_016_contig1_113445_114341_-
2. alpha-D-Glucose 1-phosphate 1,6-phosphomutase (PHOSPHOGLUCMUT-RXN)
   α-D-glucopyranose 1-phosphate ⇌ D-glucopyranose 6-phosphate  (cytosol)
   Genes: bin_016_contig1_110512_112248_-

alpha-diglucosyldiacylglycerol biosynthesis
1. 1,2-diacylglycerol 3-glucosyltransferase (2.4.1.157-RXN)
   UDP-α-D-glucose + a 1,2-diacyl-sn-glycerol → a 1,2-diacyl-3-O-(α-D-glucopyranosyl)-sn-glycerol + UDP + H+  (cytosol)
   Genes: (bin_016_contig23_18573_19205_+) or (bin_016_contig23_19186_19710_+)
2. DGlcDAG synthase (2.4.1.208-RXN)
   UDP-α-D-glucose + a 1,2-diacyl-3-O-(α-D-glucopyranosyl)-sn-glycerol → a 1,2-diacyl-3-O-(α-D-glucopyranosyl(1->2)-O-α-D-glucopyranosyl)-sn-glycerol + UDP + H+  (cytosol)
   Genes: (bin_016_contig23_19833_20147_+) or (bin_016_contig23_20162_20674_+)

L-glutamine biosynthesis I
1. L-Glutamate:ammonia ligase (ADP-forming) (GLUTAMINESYN-RXN)
   ammonium + L-glutamate + ATP → H+ + L-glutamine + ADP + phosphate  (cytosol)
   Genes: bin_016_contig37_6670_8010_-